One subsystem of iQY1018 (faepimnipa/GEMs_bacteria), a genome-scale metabolic model of an organism or community that the file does not name: 3 reactions and 5 genes.
The model file names no subsystems; reactions are grouped by the subsystem or pathway that their identifiers have in BiGG, VMH, KEGG or MetaCyc, so a group may be only a fragment of its pathway.

1. cysteine synthase (Thiosulfate), EC 4.2.99.8
   H2S2O3 + O-Acetyl-L-serine + trdrd => Acetate + Sulfite + L-Cysteine + trdox + H+  (cytosol)
   Genes: PST_2476 or PST_0568

2. Adenosine 3',5'-bisphosphate 3'(2')-phosphohydrolase, EC 3.1.3.97
   H2O + Adenosine 3-5-bisphosphate => Phosphate + AMP  (cytosol)
   Genes: PST_0319

3. Sulfate adenyltransferase, EC 2.7.7.4
   H2O + ATP + GTP + Sulfate => Phosphate + PPi + GDP + APS + H+  (cytosol)
   Genes: PST_1050 and PST_1051

Genes: PST_2476, PST_0568, PST_0319, PST_1050, PST_1051

Subsystem: Cysteine Metabolism